One subsystem of output_orthofinder_from_HS (PaulineGHG/aucomana), a genome-scale metabolic model of an organism or community that the file does not name: 5 reactions and 6 genes.

1. fructose-bisphosphate aldolase
   D-sedoheptulose 1,7-bisphosphate <=> glycerone phosphate + D-erythrose 4-phosphate  (cytosol)
   Genes: (SF2910) or (SF2159)

2. transketolase
   D-erythrose 4-phosphate + D-xylulose 5-phosphate <=> β-D-fructofuranose 6-phosphate + D-glyceraldehyde 3-phosphate  (cytosol)
   Genes: (SF2507) or (SF2925)

3. transketolase
   D-sedoheptulose 7-phosphate + D-glyceraldehyde 3-phosphate <=> D-ribose 5-phosphate + D-xylulose 5-phosphate  (cytosol)
   Genes: (SF2507) or (SF2925)

4. ribose 5-phosphate isomerase A
   D-ribose 5-phosphate <=> D-ribulose 5-phosphate  (cytosol)
   Genes: SF2899

5. ribulose-phosphate 3-epimerase
   D-ribulose 5-phosphate <=> D-xylulose 5-phosphate  (cytosol)
   Genes: SF3404

Subsystem: pentose phosphate pathway (non-oxidative branch) II